Path2Models BMID000000140226: Pantothenate and CoA biosynthesis
Organism: Streptococcus sanguinis (strain SK36)
18 reactions and 25 genes.
The model assigns no subsystems; reactions are grouped by the KEGG pathway of their KEGG reaction, so a group may be only a fragment of its pathway. Arrows are two-way because the pipeline did not curate directions.

- H(+) + 2 pyruvate ⇌ CO(2) + 2-acetyllactate in the intracellular. pyruvate:pyruvate acetaldehydetransferase (decarboxylating) (EC 2.2.1.6, 4.1.3.18), encoded by SSA_1969 or SSA_1970 or MetaCyc_GHEN_1941_MONOMER or MetaCyc_GHEN_1942_MONOMER. KEGG R00006, R00226.
- H(+) + 2-acetyllactate + NADPH ⇌ NADP(+) + 2,3-dihydroxy-3-methylbutanoate in the intracellular. 2,3-Dihydroxy-3-methylbutanoate:NADP+ oxidoreductase (isomerizing) (EC 1.1.1.86), encoded by SSA_1968 or MetaCyc_GHEN_1940_MONOMER. KEGG R03051, R04439.
- 2,3-dihydroxy-3-methylbutanoate ⇌ H2O + 3-methyl-2-oxobutanoate in the intracellular. 2,3-Dihydroxy-3-methylbutanoate hydro-lyase (EC 4.2.1.9), encoded by SSA_2286 or MetaCyc_GHEN_2252_MONOMER. KEGG R01209, R04441.
- 3-methyl-2-oxobutanoate + L-glutamate ⇌ L-valine zwitterion + 2-oxoglutarate in the intracellular. L-Valine:2-oxoglutarate aminotransferase (EC 2.6.1.42, 2.6.1.6), encoded by SSA_1225 or SSA_0564 or MetaCyc_GHEN_1205_MONOMER. KEGG R01214.
- (6R)-5,10-methylenetetrahydrofolate + H2O + 3-methyl-2-oxobutanoate ⇌ (6S)-5,6,7,8-tetrahydrofolate + 2-dehydropantoate in the intracellular. 5,10-Methylenetetrahydrofolate:3-methyl-2-oxobutanoate hydroxymethyltransferase (EC 2.1.2.11), no gene assigned. KEGG R01226.
- H(+) + NADPH + 2-dehydropantoate ⇌ NADP(+) + (R)-pantoate in the intracellular. (R)-Pantoate:NADP+ 2-oxidoreductase (EC 1.1.1.169), encoded by MetaCyc_GHEN_953_MONOMER. KEGG R02472.
- H(+) + diphosphate(3-) + AMP + (R)-pantothenate ⇌ beta-alanine zwitterion + ATP + (R)-pantoate in the intracellular. (R)-Pantoate:beta-alanine ligase (AMP-forming) (EC 6.3.2.1), encoded by MetaCyc_GHEN_1473_MONOMER. KEGG R02473.
- H(+) + N-[(R)-4-phosphonatopantothenoyl]-L-cysteinate ⇌ CO(2) + D-pantetheine 4'-phosphate in the intracellular. N-[(R)-4'-Phosphopantothenoyl]-L-cysteine carboxy-lyase (EC 4.1.1.36), encoded by SSA_1202 or MetaCyc_GHEN_1179_MONOMER. KEGG R03269.
- H(+) + D-pantetheine 4'-phosphate + ADP ⇌ pantetheine + ATP in the intracellular. ATP:pantothenate 4'-phosphotransferase (EC 2.7.1.33, 2.7.1.34), encoded by SSA_1033. KEGG R02971.
- H(+) + ATP + D-pantetheine 4'-phosphate ⇌ diphosphate(3-) + 3'-dephospho-CoA(2-) in the intracellular. ATP:pantetheine-4'-phosphate adenylyltransferase (EC 2.7.7.3), encoded by SSA_0625 or MetaCyc_GHEN_636_MONOMER. KEGG R03035.
- H(+) + CoA + ADP ⇌ ATP + 3'-dephospho-CoA(2-) in the intracellular. ATP:dephospho-CoA 3'-phosphotransferase (EC 2.7.1.24), encoded by SSA_1606 or MetaCyc_GHEN_1573_MONOMER. KEGG R00130.
- H2O + 3'-dephospho-CoA(2-) ⇌ 2 H(+) + AMP + D-pantetheine 4'-phosphate in the intracellular. Dephospho-CoA nucleotidohydrolase (EC 3.6.1.9), encoded by SSA_0625. KEGG R03036.
- H2O + holo-[acyl-carrier protein] ⇌ apo-[acyl-carrier protein] + D-pantetheine 4'-phosphate in the intracellular. [Acyl-carrier-protein] 4'-pantetheine-phosphohydrolase (EC 3.1.4.14), no gene assigned. KEGG R01623.
- CoA + apo-[acyl-carrier protein] ⇌ adenosine 3',5'-bisphosphate + holo-[acyl-carrier protein] in the intracellular. CoA:apo-[acyl-carrier-protein] pantetheinephosphotransferase (EC 2.7.8.-, 2.7.8.7), encoded by SSA_0547 or MetaCyc_GHEN_562_MONOMER. KEGG R01625.
- H(+) + diphosphate(3-) + AMP + N-[(R)-4-phosphonatopantothenoyl]-L-cysteinate ⇌ ATP + (R)-4'-phosphopantothenate + L-cysteine zwitterion in the intracellular. (R)-4'-Phosphopantothenate:L-cysteine ligase (EC 6.3.2.5), encoded by SSA_1201. KEGG R04230.
- (R)-4'-phosphopantothenate + L-cysteine zwitterion + CTP(3-) ⇌ H(+) + diphosphate(3-) + CMP + N-[(R)-4-phosphonatopantothenoyl]-L-cysteinate in the intracellular. (R)-4'-Phosphopantothenate:L-cysteine ligase (EC 6.3.2.5), encoded by SSA_1201 or MetaCyc_GHEN_1178_MONOMER. KEGG R04231.
- H(+) + N-[(R)-4-phosphonatopantothenoyl]-L-cysteinate + ADP ⇌ ATP + N-[(R)-pantothenoyl]-L-cysteinate in the intracellular. ATP:pantothenate 4'-phosphotransferase (EC 2.7.1.33), encoded by SSA_1033. KEGG R04391.
- H(+) + (R)-4'-phosphopantothenate + ADP ⇌ ATP + (R)-pantothenate in the intracellular. ATP:pantothenate 4'-phosphotransferase (EC 2.7.1.33), encoded by SSA_1033 or MetaCyc_GHEN_1020_MONOMER. KEGG R03018.